AGORA2 Streptococcus pneumoniae SPN034156: Nucleotide interconversion
Organism: Streptococcus pneumoniae SPN034156
53 reactions and 24 genes.

- AMP + ATP <-> 2 ADP in the cytosol. Adenylate Kinase (EC 2.7.4.3), encoded by 869303.3.1517_17.peg.
- AMP + triphosphate(5-) <-> ADP + Diphosphate in the cytosol. adenylate kinase (Inorganic triphosphate) (EC 2.7.4.3), encoded by SPN034156_RS07320.
- AMP + GTP <-> ADP + GDP in the cytosol. Adentylate Kinase (GTP) (EC 2.7.4.10, 2.7.4.4), encoded by 869303.3.1517_17.peg.
- ATP -> 3,5-cyclic AMP(1-) + Diphosphate in the cytosol. Adenylate Cyclase (EC 4.6.1.1), encoded by SPN034156_RS00460 or SPN034156_RS00460.
- ADPribose + H2O -> AMP + 2 H+ + alpha-D-Ribose 5-phosphate in the cytosol. ADPribose Diphosphatase (EC 3.6.1.13), encoded by SPN034156_RS10720.
- H2O + adenosine 3,5-bismonophosphate(4-) -> AMP + phosphate in the cytosol. 3, 5-Bisphosphate Nucleotidase (EC 3.1.3.7, 3.1.3.97), no gene assigned.
- ATP + Cytidine -> ADP + CMP + H+ in the cytosol. ATPcytidine 5-Phosphotransferase (EC 2.7.1.213, 2.7.1.48), encoded by SPN034156_RS00900.
- Cytidine + GTP -> CMP + GDP + H+ in the cytosol. cytidine kinase (GTP) (EC 2.7.1.213, 2.7.1.48), encoded by SPN034156_RS00900.
- ATP + CMP <-> ADP + CDP in the cytosol. Cytidylate Kinase (CMP) (EC 2.7.4.14, 2.7.4.25), encoded by SPN034156_RS02665.
- AMP + CTP <-> ADP + CDP in the cytosol. adenylate kinase (CTP), encoded by 869303.3.1517_17.peg.
- ATP + CDP <-> ADP + CTP in the cytosol. Nucleoside-Diphosphate Kinase (ATP:CDP) (EC 2.7.4.6), encoded by SPN034156_RS04420.
- CTP + Reduced thioredoxin -> dCTP + H2O + Oxidized thioredoxin in the cytosol. ribonucleoside-triphosphate reductase (CTP) (EC 1.17.4.2), encoded by SPN034156_RS07185.
- AMP + dCTP <-> ADP + dCDP in the cytosol. adenylate kinase (dCTP), encoded by 869303.3.1517_17.peg.
- ATP + dCMP <-> ADP + dCDP in the cytosol. Cytidylate Kinase (dCMP) (EC 2.7.4.13, 2.7.4.14, 2.7.4.25), encoded by SPN034156_RS02665.
- ATP + dCDP <-> ADP + dCTP in the cytosol. Nucleoside-Diphosphate Kinase (ATP:dCDP) (EC 2.7.4.6), encoded by SPN034156_RS04420.
- CDP + Reduced thioredoxin -> dCDP + H2O + Oxidized thioredoxin in the cytosol. Ribonucleoside-Diphosphate Reductase (CDP) (EC 1.17.4.1), encoded by SPN034156_RS00770 and SPN034156_RS00775 and SPN034156_RS07045.
- ATP + dGMP <-> ADP + dGDP in the cytosol. Deoxyguanylate Kinase (dGMP:ATP) (EC 2.7.4.12, 2.7.4.13, 2.7.4.8), encoded by SPN034156_RS03345.
- AMP + dGTP <-> ADP + dGDP in the cytosol. adenylate kinase (dGTP), encoded by 869303.3.1517_17.peg.
- ATP + dGDP <-> ADP + dGTP in the cytosol. Nucleoside-Diphosphate Kinase (ATP:dGDP) (EC 2.7.4.6), encoded by SPN034156_RS04420.
- ATP + Deoxyuridine -> ADP + dUMP + H+ in the cytosol. Deoxyuridine Kinase (ATP:Deoxyuridine) (EC 2.7.1.145, 2.7.1.21), encoded by SPN034156_RS00025.
- dUMP + 5,10-Methylenetetrahydrofolate -> 7,8-Dihydrofolate + dTMP in the cytosol. Thymidylate Synthase (EC 2.1.1.45), encoded by 869303.3.1929_20.peg.
- ATP + dTMP -> ADP + dTDP in the cytosol. DTMP Kinase (EC 2.7.4.12, 2.7.4.13, 2.7.4.9), encoded by SPN034156_RS10465.
- AMP + dTTP <-> ADP + dTDP in the cytosol. adenylate kinase (dTTP), encoded by 869303.3.1517_17.peg.
- ATP + dTDP <-> ADP + dTTP in the cytosol. Nucleoside-Diphosphate Kinase (ATP:dTDP) (EC 2.7.4.6), encoded by SPN034156_RS04420.
- Deoxyuridine + phosphate <-> 2-Deoxy-D-ribose 1-phosphate + uracil in the cytosol. Deoxyuridine Phosphorylase (EC 2.4.2.1, 2.4.2.2, 2.4.2.3, 2.4.2.4), encoded by (SPN034156_RS09910 or SPN034156_RS09930) or SPN034156_RS09960.
- ATP + GDP <-> ADP + GTP in the cytosol. Nucleoside-Diphosphate Kinase (ATP:GDP) (EC 2.7.4.6), encoded by SPN034156_RS04420.
- ATP + UDP <-> ADP + UTP in the cytosol. Nucleoside-Diphosphate Kinase (ATP:UDP) (EC 2.7.4.6), encoded by 869303.3.934_16.peg.
- ATP + Ammonium + UTP -> ADP + CTP + 2 H+ + phosphate in the cytosol. CTP Synthase (NH3) (EC 6.3.4.2), encoded by SPN034156_RS08440.
- Cytidine + UTP -> CMP + H+ + UDP in the cytosol. UTPcytidine 5-phosphotransferase (EC 2.7.1.48), encoded by SPN034156_RS00900.
- Reduced thioredoxin + UTP -> dUTP + H2O + Oxidized thioredoxin in the cytosol. ribonucleoside-triphosphate reductase (UTP) (EC 1.17.4.2), encoded by SPN034156_RS07185.
- AMP + dUTP <-> ADP + dUDP in the cytosol. adenylate kinase (dUTP), encoded by 869303.3.1517_17.peg.
- ATP + dUDP <-> ADP + dUTP in the cytosol. Nucleoside-Diphosphate Kinase (ATP:dUDP) (EC 2.7.4.6), encoded by SPN034156_RS04420.
- AMP + UTP <-> ADP + UDP in the cytosol. Uridine triphosphate:AMP phosphotransferase (EC 2.7.4.10), encoded by 869303.3.1517_17.peg.
- Adenosine + phosphate <-> Adenine + alpha-D-Ribose 1-phosphate in the cytosol. Purine-Nucleoside Phosphorylase (Adenosine) (EC 2.4.2.1), encoded by SPN034156_RS09910 or SPN034156_RS09930.
- phosphate + xanthosine <-> alpha-D-Ribose 1-phosphate + Xanthine in the cytosol. Purine-Nucleoside Phosphorylase (Xanthosine) (EC 2.4.2.-, 2.4.2.1), encoded by SPN034156_RS09930 or SPN034156_RS09910.
- ADP + Reduced thioredoxin -> dADP + H2O + Oxidized thioredoxin in the cytosol. Ribonucleoside-Diphosphate Reductase (ADP) (EC 1.17.4.1), encoded by SPN034156_RS00770 and SPN034156_RS00775 and SPN034156_RS07045.
- AMP + dATP <-> ADP + dADP in the cytosol. adenylate kinase (dATP), encoded by 869303.3.1517_17.peg.
- dATP + GMP <-> dADP + GDP in the cytosol. guanylate kinase (GMPdATP) (EC 2.7.4.8), encoded by SPN034156_RS03345.
- ATP + dADP <-> ADP + dATP in the cytosol. Nucleoside-Diphosphate Kinase (ATP:dADP) (EC 2.7.4.6), encoded by SPN034156_RS04420.
- ATP + dAMP(2-) <-> ADP + dADP in the cytosol. ATP:AMP Phosphotransferase Ec:2.7.4.11, encoded by SPN034156_RS07320.
- GDP + Reduced thioredoxin -> dGDP + H2O + Oxidized thioredoxin in the cytosol. Ribonucleoside-Diphosphate Reductase (GDP) (EC 1.17.4.1), encoded by SPN034156_RS00775 and SPN034156_RS00770 and SPN034156_RS07045.
- Reduced thioredoxin + UDP -> dUDP + H2O + Oxidized thioredoxin in the cytosol. Ribonucleoside-Diphosphate Reductase (UDP) (EC 1.17.4.1), encoded by SPN034156_RS00770 and SPN034156_RS00775 and SPN034156_RS07045.
- ATP + Reduced thioredoxin -> dATP + H2O + Oxidized thioredoxin in the cytosol. ribonucleoside-triphosphate reductase (ATP) (EC 1.17.4.2), encoded by SPN034156_RS07185.
- GTP + Reduced thioredoxin -> dGTP + H2O + Oxidized thioredoxin in the cytosol. ribonucleoside-triphosphate reductase (GTP) (EC 1.17.4.2), encoded by SPN034156_RS07185.
- ATP + Thymidine -> ADP + dTMP + H+ in the cytosol. Thymidine Kinase (ATP:Thymidine) (EC 2.7.1.145, 2.7.1.21), encoded by SPN034156_RS00025.
- ATP + UMP <-> ADP + UDP in the cytosol. UMP Kinase (EC 2.7.4.14, 2.7.4.22, 2.7.4.4), no gene assigned.
- L-aspartate + GTP + IMP -> N6-(1,2-Dicarboxyethyl)-AMP + GDP + 2 H+ + phosphate in the cytosol. Adenylosuccinate Synthase (EC 6.3.4.4), encoded by 869303.3.1251.peg.
- Cytidine + ITP(3-) -> CMP + H+ + IDP(3-) in the cytosol. ITPcytidine 5-phosphotransferase (EC 2.7.4.14), encoded by SPN034156_RS02665.
- ATP + IDP(3-) <-> ADP + ITP(3-) in the cytosol. Nucleoside-Diphosphate Kinase (ATP:IDP) (EC 2.7.4.6), encoded by SPN034156_RS04420.
- ATP + GMP <-> ADP + GDP in the cytosol. Guanylate Kinase (GMP:ATP) (EC 2.7.4.8), encoded by SPN034156_RS03345.
- GMP + 2 H+ + NADPH -> IMP + NADP+ + Ammonium in the cytosol. GMP Reductase (EC 1.7.1.7), encoded by 869303.3.235.peg.
- H2O + IMP + NAD+ -> H+ + NADH + Xanthosine 5-phosphate in the cytosol. IMP Dehydrogenase (EC 1.1.1.205), encoded by 869303.3.419_19.peg.
- ATP + L-glutamine + H2O + Xanthosine 5-phosphate -> AMP + L-glutamate + GMP + 2 H+ + Diphosphate in the cytosol. GMP Synthase (EC 6.3.5.2), encoded by 869303.3.1217_17.peg.